Naphthalene degradation in Escherichia coli O55:H7 str. RM12579
Subsystem of Path2Models BMID000000142250, a genome-scale metabolic model of Escherichia coli O55:H7 str. RM12579. It holds 2 reactions and 4 genes.
The model assigns no subsystems; reactions are grouped by the KEGG pathway of their KEGG reaction, so a group may be only a fragment of its pathway. Arrows are two-way because the pipeline did not curate directions.

1. 1-hydroxymethylnaphthalene:NAD+ oxidoreductase (MNXR16994_i), EC 1.1.1.1
   H(+) + NADH(2-) + 1-naphthaldehyde <=> (1-naphthyl)methanol + NAD(+)  (intracellular)
   Genes: ECO55CA74_02255 or ECO55CA74_07360 or ECO55CA74_09010 or ECO55CA74_20715

2. (2-naphthyl)methanol:NAD+ oxidoreductase (MNXR12173_i), EC 1.1.1.1, 1.1.1.90
   H(+) + NADH(2-) + 2-naphthaldehyde <=> (2-naphthyl)methanol + NAD(+)  (intracellular)
   Genes: ECO55CA74_02255 or ECO55CA74_07360 or ECO55CA74_09010 or ECO55CA74_20715

Genes: ECO55CA74_02255, ECO55CA74_07360, ECO55CA74_09010, ECO55CA74_20715